Pseudomonas_aeruginosa_RSW15_SEED_model (liaochen1988/Source_code_for_Pseudomonas_Metabolomics_Paper): Pyruvate metabolism
Organism: Pseudomonas aeruginosa
15 reactions and 19 genes.
The model file names no subsystems; reactions are grouped by the subsystem or pathway that their identifiers have in BiGG, VMH, KEGG or MetaCyc, so a group may be only a fragment of its pathway.

reaction | equation | compartment | EC | gene rule | PMID
(S)-lactaldehyde:NAD+ oxidoreductase | H2O + NAD + L-Lactaldehyde <=> NADH + 2 H+ + L-Lactate | cytosol_0 | 1.2.1.-, 1.2.1.21, 1.2.1.22 | fig|287.6645.peg.4641 | -
(S)-Lactate:ferricytochrome-c 2-oxidoreductase | 2 Cytochrome c3+ + L-Lactate <=> Pyruvate + 2 H+ + 2 Cytochrome c2+ | cytosol_0 | 1.1.2.3 | fig|287.6645.peg.5577 or fig|287.6645.peg.3161 | -
Lactate ferricytochrome c 2 oxidoreductase | 2 Cytochrome c3+ + D-Lactate <=> Pyruvate + 2 H+ + 2 Cytochrome c2+ | cytosol_0 | 1.1.2.4 | fig|287.6645.peg.2368 or fig|287.6645.peg.4739 | -
Pyruvaldehyde:NAD+ oxidoreductase | H2O + NAD + 2-Oxopropanal <=> NADH + Pyruvate + 2 H+ | cytosol_0 | 1.2.1.22, 1.2.1.23, 1.2.1.3 | fig|287.6645.peg.3385 or fig|287.6645.peg.4399 | -
ATP:pyruvate,water phosphotransferase | H2O + ATP + Pyruvate => Phosphate + AMP + Phosphoenolpyruvate + 3 H+ | cytosol_0 | 2.7.9.2 | fig|287.6645.peg.3861 | -
phosphate oxaloacetate carboxy lyase adding phosphatephosphoenolpyruvate forming | Phosphate + Oxaloacetate + H+ <=> H2O + CO2 + Phosphoenolpyruvate | cytosol_0 | 4.1.1.31 | fig|287.6645.peg.1394 | -
Lactate NAD oxidoreductase | NAD + D-Lactate <=> NADH + Pyruvate + H+ | cytosol_0 | 1.1.1.28 | (fig|287.6645.peg.4739 or fig|287.6645.peg.2368) or (fig|287.6645.peg.4739 or fig|287.6645.peg.2368) | -
Lactaldehyde NAD 2 oxidoreductase | H2O + NAD + D-Lactaldehyde <=> NADH + 2 H+ + D-Lactate | cytosol_0 | 1.2.1.23 | fig|287.6645.peg.3385 or fig|287.6645.peg.4399 | -
diphosphate acetate phosphotransferase | PPi + Acetate <=> Phosphate + Acetylphosphate | cytosol_0 | 2.7.2.12 | fig|287.6645.peg.6083 | -
S Lactoylglutathione hydrolase | H2O + (R)-S-Lactoylglutathione => GSH + H+ + D-Lactate | cytosol_0 | 3.1.2.6 | fig|287.6645.peg.3812 | -
S Lactoylglutathione methylglyoxal lyase isomerizing | (R)-S-Lactoylglutathione <=> GSH + 2-Oxopropanal | cytosol_0 | 4.4.1.5 | fig|287.6645.peg.5002 or fig|287.6645.peg.5965 or fig|287.6645.peg.1564 | -
acetyl CoA glyoxylate C acetyltransferase thioester hydrolysing carboxymethyl forming | H2O + Acetyl-CoA + Glyoxalate => CoA + H+ + L-Malate | cytosol_0 | 2.3.3.9, 4.1.3.2 | fig|287.6645.peg.551 | -
(S)-Malate:(acceptor) oxidoreductase | FAD + H+ + L-Malate <=> Oxaloacetate + FADH2 | cytosol_0 | 1.1.5.4 | fig|287.6645.peg.5430 or fig|287.6645.peg.1636 | -
S malate NAD oxidoreductase decarboxylating | NAD + L-Malate => NADH + CO2 + Pyruvate | cytosol_0 | 1.1.1.38, 1.1.1.39 | fig|287.6645.peg.1616 | -
(S)-Malate:NADP+ oxidoreductase(oxaloacetate-decarboxylating) | NADP + L-Malate => NADPH + CO2 + Pyruvate | cytosol_0 | 1.1.1.40 | fig|287.6645.peg.5868 | -

Genes: fig|287.6645.peg.5430, fig|287.6645.peg.1636, fig|287.6645.peg.2368, fig|287.6645.peg.4739, fig|287.6645.peg.3385, fig|287.6645.peg.4399, fig|287.6645.peg.3861, fig|287.6645.peg.1394, fig|287.6645.peg.5577, fig|287.6645.peg.3161, fig|287.6645.peg.4641, fig|287.6645.peg.1616, fig|287.6645.peg.6083, fig|287.6645.peg.5868, fig|287.6645.peg.3812, fig|287.6645.peg.551, fig|287.6645.peg.5002, fig|287.6645.peg.5965, fig|287.6645.peg.1564